GLU transport in Acinetobacter baumannii strain 470.1864
Subsystem of iCN718 strain model 470.1864, a genome-scale metabolic model of Acinetobacter baumannii strain 470.1864. It holds 3 reactions and 6 genes.

1. L-glutamate transport via ABC system (GLUabc), EC 3.6.3.21
   ATP C10H12N5O13P3 [cytosol] + L-Glutamate [extracellular space] + H2O [cytosol] => ADP C10H12N5O10P2 [cytosol] + L-Glutamate [cytosol] + H+ [cytosol] + Phosphate [cytosol]
   Genes: artP and ABAYE2160 and ABAYE2161 and ABAYE2159

2. Intracellular transport (GLUtr)
   L-Glutamate [cytosol] => L-Glutamate [endoplasmic reticulum]

3. Na+/glutamate symport (GLUt4)
   L-Glutamate [extracellular space] + Sodium [extracellular space] => L-Glutamate [cytosol] + Sodium [cytosol]
   Genes: ABAYE1309 or ABAYE2187

Genes: artP, ABAYE2160, ABAYE2161, ABAYE2159, ABAYE1309, ABAYE2187